A KEGG organism pathway
Organism: Borreliella garinii SZ (Prokaryotes > Bacteria > Spirochaetota > Borreliella)
The steps and any description are KEGG's general ones. This genome's genes are matched to them by orthology.

Genes:
  X921_00505: endonuclease III [K10773; EC 3.2.2.-, 4.2.99.18]
  X921_04050: uracil-DNA glycosylase [K03648; EC 3.2.2.27]
  X921_02175: 3-methyladenine DNA glycosylase [K03652; EC 3.2.2.21]
  X921_04245: hypothetical protein [K21929; EC 3.2.2.27]
  X921_01620: exodeoxyribonuclease III [K01142; EC 3.1.11.2]
  X921_01540: DNA polymerase I [K02335; EC 2.7.7.7]
  X921_03030: single-stranded DNA exonuclease [K07462; EC 3.1.-.-]
  ligA (X921_01520): NAD-dependent DNA ligase LigA [K01972; EC 6.5.1.2]

Name of this pathway: Base excision repair - Borreliella garinii SZ
KEGG pathway bgs03410
Class: Genetic Information Processing > Replication and repair

Base excision repair (BER) is the predominant DNA damage repair pathway for the processing of small base lesions, derived from oxidation and alkylation damages. BER is normally defined as DNA repair initiated by lesion-specific DNA glycosylases and completed by either of the two sub-pathways: short-patch BER where only one nucleotide is replaced and long-patch BER where 2-13 nucleotides are replaced. Each sub-pathway of BER relies on the formation of protein complexes that assemble at the site of the DNA lesion and facilitate repair in a coordinated fashion. This process of complex formation appears to provide an increase in specificity and efficiency to the BER pathway, thereby facilitating the maintenance of genome integrity by preventing the accumulation of highly toxic repair intermediates.
